soybeangeorge (diCenzo-Lab/011_2023_Soybean_FBA): cytokinins 9-N-glucoside biosynthesis
Organism: an organism or community that the file does not name
6 reactions and 2 genes.
The model file names no subsystems; reactions are grouped by the subsystem or pathway that their identifiers have in BiGG, VMH, KEGG or MetaCyc, so a group may be only a fragment of its pathway.

- UDP-α-D-glucose + trans-zeatin => H+ + UDP + trans-zeatin-9-N-glucoside in the cytosol. RXN-4722, encoded by GN7V-50859 or GN7V-53847.
- UDP-α-D-glucose + dihydrozeatin => H+ + UDP + dihydrozeatin-9-N-glucoside in the cytosol. RXN-4725, encoded by GN7V-50859 or GN7V-53847.
- UDP-α-D-glucose + N6-dimethylallyladenine => H+ + UDP + isopentenyladenine-9-N-glucoside in the cytosol. RXN-4728, encoded by GN7V-50859 or GN7V-53847.
- UDP-α-D-glucose + benzyladenine => H+ + UDP + benzyladenine-9-N-glucoside in the cytosol. RXN-4730, encoded by GN7V-50859 or GN7V-53847.
- UDP-α-D-glucose + kinetin => H+ + UDP + kinetin-9-N-glucoside in the cytosol. RXN-4732, encoded by GN7V-50859 or GN7V-53847.
- UDP-α-D-glucose + cis-zeatin => H+ + UDP + cis-zeatin-9-N-glucoside in the cytosol. RXN-4734, encoded by GN7V-50859 or GN7V-53847.